Organism: Homo sapiens
Category: Metabolite Pathway / Metabolic

Summary
A triglyceride (TG, triacylglycerol, TAG, or triacylglyceride) is an ester derived from glycerol and three fatty acids. Triglycerides are the main constituents of body fat in humans and other animals, as well as vegetable fat. They are also present in the blood to enable the bidirectional transference of adipose fat and blood glucose from the liver, and are a major component of human skin oils. (Wikipedia) De novo biosynthesis of triglycerides is also known as the phosphatidic acid pathway, and it is mainly associated with the liver and adipose tissue. All membrane-localized enzymes are coloured dark green in the image. First, dihydroxyacetone phosphate (or glycerone phosphate) from glycolysis is used by the cytosolic enzyme glycerol-3-phosphate dehydrogenase [NAD(+)] to synthesize sn-glycerol 3-phosphate. Second, the mitochondrial outer membrane enzyme glycerol-3-phosphate acyltransferase esterifies an acyl-group to the sn-1 position of sn-glycerol 3-phosphate to form 1-acyl-sn-glycerol 3-phosphate (lysophosphatidic acid or LPA). The next three steps are localized to the endoplasmic reticulum membrane. The enzyme 1-acyl-sn-glycerol-3-phosphate acyltransferase converts LPA into phosphatidic acid (1,2-diacyl-sn-glycerol 3-phosphate) by esterifying an acyl-group to the sn-2 position of the glycerol backbone. Next, magnesium-dependent phosphatidate phosphatase catalyzes the conversion of phosphatidic acid into diacylglycerol. Last, the enzyme diacylglycerol O-acyltransferase synthesizes triacylglycerol from diacylglycerol and a fatty acyl-CoA.

Reactions and transport
1. NADH + Dihydroxyacetone phosphate + Hydrogen Ion => NAD + Glycerol 3-phosphate; enzyme: Glycerol-3-phosphate dehydrogenase [NAD(+)], cytoplasmic (GPD1)
2. Palmityl-CoA + Glycerol 3-phosphate => Coenzyme A + LPA(16:0/0:0); enzyme: Glycerol-3-phosphate acyltransferase 1, mitochondrial (GPAM)
3. Eicosapentaenoyl-CoA + LPA(16:0/0:0) => Coenzyme A + PA(16:0/20:5(5Z,8Z,11Z,14Z,17Z)); enzyme: 1-acyl-sn-glycerol-3-phosphate acyltransferase alpha (AGPAT1)
4. Water + PA(16:0/20:5(5Z,8Z,11Z,14Z,17Z)) => DG(16:0/20:5(5Z,8Z,11Z,14Z,17Z)/0:0) + Phosphate; enzyme: Phosphatidate phosphatase LPIN1 (LPIN1)
5. Stearoyl-CoA + DG(16:0/20:5(5Z,8Z,11Z,14Z,17Z)/0:0) => Coenzyme A + TG(16:0/20:5(5Z,8Z,11Z,14Z,17Z)/18:0); enzyme: Diacylglycerol O-acyltransferase 1 (DGAT1)

Linked pathways
Glycolysis via Dihydroxyacetone phosphate

Proteins
1-acyl-sn-glycerol-3-phosphate acyltransferase alpha (AGPAT1, Q99943); Diacylglycerol O-acyltransferase 1 (DGAT1, O75907); Glycerol-3-phosphate acyltransferase 1, mitochondrial (GPAM, Q9HCL2); Glycerol-3-phosphate dehydrogenase [NAD(+)], cytoplasmic (GPD1, P21695); Phosphatidate phosphatase LPIN1 (LPIN1, Q14693)

Metabolites
Coenzyme A; DG(16:0/20:5(5Z,8Z,11Z,14Z,17Z)/0:0); Dihydroxyacetone phosphate; Eicosapentaenoyl-CoA; Glycerol 3-phosphate; Hydrogen Ion; LPA(16:0/0:0); NAD; NADH; PA(16:0/20:5(5Z,8Z,11Z,14Z,17Z)); Palmityl-CoA; Phosphate; Stearoyl-CoA; TG(16:0/20:5(5Z,8Z,11Z,14Z,17Z)/18:0); Water

References
PMID 18238778, PMID 21873652, PMID 16214399, PMID 8944226, PMID 24549054, PMID 7772607, PMID 14702039, PMID 17974005

Pathway: De Novo Triacylglycerol Biosynthesis TG(16:0/20:5(5Z,8Z,11Z,14Z,17Z)/18:0) (SMP0018171, PW019046)